Glutamate metabolism in Neisseria elongata subsp glycolytica ATCC 29315
Subsystem of EMBL GEMs Neisseria elongata subsp glycolytica ATCC 29315, a genome-scale metabolic model of Neisseria elongata subsp glycolytica ATCC 29315. It holds 4 reactions and 3 genes.
The model file names no subsystems; reactions are grouped by the subsystem or pathway that their identifiers have in BiGG, VMH, KEGG or MetaCyc, so a group may be only a fragment of its pathway.

- ATP + L-Glutamate + Ammonium → ADP + L-Glutamine + H+ + Phosphate in the cytosol. Glutamine synthetase (EC 6.3.1.2), encoded by WP_003773521.1.
- L-Glutamate + H2O + NAD+ → 2-Oxoglutarate + H+ + NADH + Ammonium in the cytosol. Glutamate dehydrogenase  NAD (EC 1.4.1.4), encoded by WP_041961412.1.
- L-Glutamate + H2O + NADP+ ⇌ 2-Oxoglutarate + H+ + NADPH + Ammonium in the cytosol. Glutamate dehydrogenase (NADP) (EC 1.4.1.4), encoded by WP_041961412.1.
- L-Glutamine + H2O → L-Glutamate + Ammonium in the periplasm. Glutaminase (EC 6.3.5.5), encoded by WP_041961426.1.

Genes: WP_003773521.1, WP_041961412.1, WP_041961426.1